Oxidative Phosphorylation in an organism or community that the file does not name
Subsystem of bin_57_operams (gzampieri/coco_paper), a genome-scale metabolic model of an organism or community that the file does not name. It holds 6 reactions and 7 genes.
The model file names no subsystems; reactions are grouped by the subsystem or pathway that their identifiers have in BiGG, VMH, KEGG or MetaCyc, so a group may be only a fragment of its pathway.

1. Calcium transport via ABC system (CA2abc), EC 3.6.3.8
   ATP [cytosol] + H2O [cytosol] + Calcium [extracellular space] -> ADP [cytosol] + Calcium [cytosol] + H+ [cytosol] + Phosphate [cytosol]
   Genes: bin_57_operams__14_29 or bin_57_operams__16_51

2. Glucose dehydrogenase (ubiquinone-8 as acceptor) (GLCDe)
   Ubiquinone-8 [cytosol] + D-Glucose [extracellular space] + H2O [extracellular space] -> Ubiquinol-8 [cytosol] + D-Gluconate [extracellular space] + H+ [extracellular space]
   Genes: bin_57_operams__9_70

3. Nitrite Reductase (NADH) (NTRIR2x), EC 1.7.1.4
   5 H+ + 3 Nicotinamide adenine dinucleotide - reduced + Nitrite -> 2 H2O + 3 Nicotinamide adenine dinucleotide + Ammonium  (cytosol)
   Genes: bin_57_operams__2_61

4. Tetrathionate Dehydrogenase ubiquinone 8  periplasm (TETDHpp3)
   Ubiquinol-8 [cytosol] + Tetrathionate [periplasm] -> Ubiquinone-8 [cytosol] + 2 H+ [periplasm] + 2 Thiosulfate [periplasm]

5. Thioredoxin reductase (NADPH) (TRDR), EC 1.8.1.9
   H+ + Nicotinamide adenine dinucleotide phosphate - reduced + Oxidized thioredoxin -> Nicotinamide adenine dinucleotide phosphate + Reduced thioredoxin  (cytosol)
   Genes: bin_57_operams__10_83 or bin_57_operams__10_98 or bin_57_operams__9_27 or (bin_57_operams__10_83 and bin_57_operams__10_98)

6. ATP synthase (four protons for one ATP) (periplasm) (ATPS4rpp), EC 3.6.3.14
   ADP [cytosol] + Phosphate [cytosol] + 4 H+ [periplasm] -> ATP [cytosol] + 3 H+ [cytosol] + H2O [cytosol]